Pathway: Streptomycin biosynthesis - Rhodococcus sp. JVH1
KEGG pathway rhoj00521
Organism: Rhodococcus sp. JVH1 (Prokaryotes > Bacteria > Actinomycetota > Rhodococcus)
Projected from a reference pathway through KEGG orthologs, so not all of it need apply to this organism.
Only part of this genome's gene assignments is listed here.
Class: Metabolism > Biosynthesis of other secondary metabolites

Streptomycin is an aminocyclitol-aminoglycoside antibiotic produced by Streptomyces griseus. Streptomycin consists of aminocyclitol (streptidine), 6-deoxyhexose (streptose), and N-methyl-L-glucosamine moieties, which are formed by independent biosynthetic pathways. All of the moieties are derived from D-glucose. The streptidine moiety is synthesized via myo-inositol, which is then oxidized at C-1 and transaminated to give scyllo-inosamine. After phosphorylation, the compound is transamidinated by arginine. The same procedure is repeated at the C-3 position. The streptose moiety is made from D-glucose via a dTDP-glucose pathway. The exact biosynthetic route for the N-methyl-L-glucosamine moiety is unknown, though the biosynthetic gene cluster have been proposed.

## dTDP-L-Rha biosynthesis, Glc-1P => dTDP-L-Rha (module M00793, complete in this genome)
1. D-Glucose 1-phosphate => dTDP-glucose. dTTP + D-Glucose 1-phosphate <=> Diphosphate + dTDP-glucose (R02328, EC 2.7.7.24). Catalysed by glucose-1-phosphate thymidylyltransferase: rfbA (JVH1_09160), rfbA (JVH1_15975).
2. dTDP-glucose => dTDP-4-oxo-6-deoxy-D-glucose. dTDP-glucose <=> dTDP-4-oxo-6-deoxy-D-glucose + H2O (R06513, EC 4.2.1.46). Catalysed by dTDP-glucose 4,6-dehydratase: rfbB (JVH1_09170), rfbB (JVH1_15970).
3. dTDP-4-oxo-6-deoxy-D-glucose => dTDP-4-dehydro-beta-L-rhamnose. Reaction R06514.
4. dTDP-4-dehydro-beta-L-rhamnose => dTDP-L-rhamnose. dTDP-L-rhamnose + NADP+ <=> dTDP-4-dehydro-beta-L-rhamnose + NADPH + H+ (R02777, EC 1.1.1.133). Catalysed by dTDP-4-dehydrorhamnose reductase: rfbD (JVH1_04780).

## Further reactions
* D-Glucose 1-phosphate <=> D-Glucose 6-phosphate (R08639, EC 5.4.2.2). Catalysed by phosphoglucomutase: pgm (JVH1_04225).
* D-Glucose 6-phosphate <=> 1D-myo-Inositol 3-phosphate (R07324, EC 5.5.1.4). Catalysed by myo-inositol-1-phosphate synthase: JVH1_19795.
* myo-Inositol => 2,4,6/3,5-Pentahydroxycyclohexanone. myo-Inositol + NAD+ <=> 2,4,6/3,5-Pentahydroxycyclohexanone + NADH + H+ (R01183, EC 1.1.1.18). Catalysed by myo-inositol 2-dehydrogenase / D-chiro-inositol 1-dehydrogenase: JVH1_09960, JVH1_17095.
* D-Glucose => D-Glucose 6-phosphate. ATP + D-Glucose <=> ADP + D-Glucose 6-phosphate (R00299, EC 2.7.1.2). Catalysed by glucokinase: JVH1_10380, JVH1_32145.

## Modules complete in this genome
* dTDP-L-Rha biosynthesis, Glc-1P => dTDP-L-Rha (M00793)
